AGORA2 Erysipelotrichaceae nov ERR1022368: Reactions with no subsystem
Organism: Erysipelotrichaceae nov ERR1022368
3 reactions and 6 genes.

reaction | equation | compartment | EC | gene rule | PMID
ATPS4: ATP synthase (four protons for one ATP) | ADP [cytosol] + 4 H+ [extracellular space] + phosphate [cytosol] → ATP [cytosol] + H2O [cytosol] + 3 H+ [cytosol] | several | 3.6.3.14 | ERR1022368.contigs.RAST.CDS.758 and unknown gene and ERR1022368.contigs.RAST.CDS.759 and ERR1022368.contigs.RAST.CDS.757 and unknown gene and ERR1022368.contigs.RAST.CDS.761 and unknown gene and ERR1022368.contigs.RAST.CDS.760 and unknown gene | -
CYTBD: cytochrome oxidase bd (ubiquinol-8: 2 protons) | 2 H+ [cytosol] + 0.5 O2 [cytosol] + Ubiquinol-8 [cytosol] → H2O [cytosol] + 2 H+ [extracellular space] + Ubiquinone-8 [cytosol] | several | 1.10.3.14 | ERR1022368.contigs.RAST.CDS.1832 and unknown genes | -
bio1 | 0.0030965 10-Formyltetrahydrofolate + 0.0030965 2-Demethylmenaquinone 8 + 0.0030965 5-Methyltetrahydrofolate + 0.0030965 acyl carrier protein + 0.025011 Peptidoglycan polymer (n subunits) + 0.0030965 Adenosylcobalamin + 0.42793 L-alanine + 0.0030965 S-Adenosyl-L-methionine + 0.2467 L-arginine + 0.20083 L-asparagine + 0.20083 L-aspartate + 40.1102 ATP + 0.0030965 calcium(2+) + 0.0030965 Chloride + 0.010648 cardiolipin (tetraoctadecanoyl, n-C18:0) + 0.010648 cardiolipin (14-methyl-hexadecanoyl, anteiso-C17) + 0.010648 cardiolipin (15-methyl-hexadecanoyl, iso-C17) + 0.0030965 CoA + 0.0030965 Co2+ + 0.084104 CTP + 0.0030965 Cu2+ + 0.076147 L-cysteine + 0.022676 dATP + 0.0093722 dCTP + 0.0093722 dGTP + DNA replication + 0.022676 dTTP + 0.0030965 FAD + 0.0030965 Fe2+ + 0.0030965 Fe3+ + 0.21909 L-glutamine + 0.21909 L-glutamate + 0.50987 Glycine + 0.001806 glycerol teichoic acid (n=45), linked, unsubstituted + 0.001806 glycerol teichoic acid (n=45), linked, D-ala substituted + 0.001806 glycerol teichoic acid (n=45), linked, glucose substituted + 0.0030965 Reduced glutathione + 0.13541 GTP + 35.5403 H2O + 0.079264 L-histidine + 0.2418 L-isoleucine + 0.0030965 potassium + 0.37539 L-leucine + 0.28544 L-lysine + 0.1278 L-methionine + 0.0030965 magnesium + 0.0030965 Mn2+ + 0.0030965 Menaquinone 8 + 0.0030965 NAD+ + 0.0030965 NADP+ + 0.010648 phosphatidylethanolamine (dioctadecanoyl, n-C18:0) + 0.010648 Phosphatidylethanolamine (14-methyl-hexadecanoyl, anteiso-C17) + 0.010648 Phosphatidylethanolamine (15-methyl-hexadecanoyl, iso-C17) + 0.010648 Phosphatidylglycerol (dioctadecanoyl, n-C18:0) + 0.010648 Phosphatidylglycerol (14-methyl-hexadecanoyl, anteiso-C17) + 0.010648 Phosphatidylglycerol (15-methyl-hexadecanoyl, iso-C17) + 0.15452 L-phenylalanine + 0.0030965 Protoheme + 0.18435 L-proline + Protein biosynthesis + 0.0030965 Putrescine + 0.0030965 Pyridoxal 5-phosphate + 0.0030965 Ubiquinone-8 + 0.0030965 Riboflavin + RNA transcription + 0.17946 L-serine + 0.0030965 Siroheme + 0.0030965 sulfate + 0.0030965 Spermidine + 0.001885 minor teichoic acid (acetylgalactosamine glucose phosphate, n=30) + 0.001806 teichuronic acid (GlcA + GalNac, 45 repeating unit) + 0.0030965 5,6,7,8-Tetrahydrofolate + 0.0030965 Thiamine diphosphate + 0.21107 L-threonine + 0.047202 L-tryptophan + 0.12068 L-tyrosine + 0.025011 Undecaprenyl diphosphate + 0.001806 UDP-D-glucuronate + 0.090832 UTP + 0.35223 L-valine + 0.0030965 Zinc → 0.025011 Peptidoglycan polymer (n-1 subunits) + 40 ADP + 0.0030965 apoprotein + Produced biomass + 0.0030965 Cobinamide + 0.0030965 5,6-Dimethylbenzimidazole + 40 H+ + 39.9969 phosphate + 0.48462 Diphosphate | cytosol | - | - | -